Pentose Phosphate Pathway in Escherichia coli str. K-12 substr. MG1655
Subsystem of E. coli wt5h (JBEI/jqmm), a genome-scale metabolic model of Escherichia coli str. K-12 substr. MG1655. It holds 12 reactions and 12 genes.

- D Glucose 6 phosphate + NADP+ <=> 6 phospho D glucono 1 5 lactone + H + Nicotinamide adenine dinucleotide phosphate reduced in the cytosol. Glucose 6-phosphate dehydrogenase (EC 1.1.1.363, 1.1.1.49), encoded by zwf [b1852].
- 6 phospho D glucono 1 5 lactone + H2O => 6 Phospho D gluconate + H in the cytosol. 6-phosphogluconolactonase (EC 3.1.1.31), no gene assigned.
- 6 Phospho D gluconate => 2 Dehydro 3 deoxy D gluconate 6 phosphate + H2O in the cytosol. 6-phosphogluconate dehydratase (EC 4.2.1.12), encoded by edd [b1851].
- 2 Dehydro 3 deoxy D gluconate 6 phosphate => Glyceraldehyde 3 phosphate + Pyruvate in the cytosol. 2-dehydro-3-deoxy-phosphogluconate aldolase (EC 4.1.2.14, 4.1.2.55), encoded by eda [b1850].
- D Fructose 6 phosphate <=> Tala factor + Glyceraldehyde 3 phosphate in the cytosol. TA1, encoded by talB [b0008] or talA [b2464].
- Sedoheptulose 7 phosphate <=> Tala factor + D Erythrose 4 phosphate in the cytosol. TA2, encoded by talB [b0008] or talA [b2464].
- D Fructose 6 phosphate <=> Transketolase factor + D Erythrose 4 phosphate in the cytosol. TK2, encoded by tktA [b2935] or tktB [b2465].
- D Xylulose 5 phosphate <=> Transketolase factor + Glyceraldehyde 3 phosphate in the cytosol. TK1, encoded by tktA [b2935] or tktB [b2465].
- Sedoheptulose 7 phosphate <=> Transketolase factor + alpha D Ribose 5 phosphate in the cytosol. TK3, encoded by tktA [b2935] or tktB [b2465].
- alpha D Ribose 5 phosphate <=> D Ribulose 5 phosphate in the cytosol. Ribose-5-phosphate isomerase (EC 5.3.1.6), encoded by rpiA [b2914] or rpiB [b4090].
- D Ribulose 5 phosphate <=> D Xylulose 5 phosphate in the cytosol. Ribulose 5-phosphate 3-epimerase (EC 5.1.3.1), encoded by rpe [b3386] or sgcE [b4301].
- 6 Phospho D gluconate + NADP+ => CO2 + Nicotinamide adenine dinucleotide phosphate reduced + D Ribulose 5 phosphate in the cytosol. Phosphogluconate dehydrogenase (EC 1.1.1.351, 1.1.1.44), encoded by gnd [b2029].

Genes: eda, edd, zwf, gnd, rpe, sgcE, rpiA, rpiB, talB, talA, tktA, tktB